A KEGG organism pathway
Organism: Methanosarcina mazei Tuc01 (Prokaryotes > Archaea > Methanobacteriota > Methanosarcina)
The steps and any description are KEGG's general ones. This genome's genes are matched to them by orthology.
Only part of this genome's gene assignments is listed here.

Reactions:
- L-Aspartate => 4-Phospho-L-aspartate. ATP + L-Aspartate <=> ADP + 4-Phospho-L-aspartate (R00480, EC 2.7.2.4). Catalysed by aspartate kinase: MmTuc01_1476.
- Pyruvate + L-Aspartate 4-semialdehyde => (2S,4S)-4-Hydroxy-2,3,4,5-tetrahydrodipicolinate. L-Aspartate 4-semialdehyde + Pyruvate <=> (2S,4S)-4-Hydroxy-2,3,4,5-tetrahydrodipicolinate + H2O (R10147, EC 4.3.3.7). Catalysed by 4-hydroxy-tetrahydrodipicolinate synthase: MmTuc01_1244.
- (2S,4S)-4-Hydroxy-2,3,4,5-tetrahydrodipicolinate => 2,3,4,5-Tetrahydrodipicolinate. 2,3,4,5-Tetrahydrodipicolinate + NAD+ + H2O <=> (2S,4S)-4-Hydroxy-2,3,4,5-tetrahydrodipicolinate + NADH + H+ (R04198, EC 1.17.1.8). Catalysed by 4-hydroxy-tetrahydrodipicolinate reductase: MmTuc01_1245.
- (2S,4S)-4-Hydroxy-2,3,4,5-tetrahydrodipicolinate => 2,3,4,5-Tetrahydrodipicolinate. 2,3,4,5-Tetrahydrodipicolinate + NADP+ + H2O <=> (2S,4S)-4-Hydroxy-2,3,4,5-tetrahydrodipicolinate + NADPH + H+ (R04199, EC 1.17.1.8). Catalysed by 4-hydroxy-tetrahydrodipicolinate reductase: MmTuc01_1245.

Other genes on the map:
- MmTuc01_1688: Aspartate-semialdehyde dehydrogenase [K00133; EC 1.2.1.11]

This pathway is Monobactam biosynthesis - Methanosarcina mazei Tuc01.
KEGG pathway mmaz00261
Class: Metabolism > Biosynthesis of other secondary metabolites
